One subsystem of NT5020 (franciscozorrilla/melanie_screen_GEMs), a genome-scale metabolic model of an organism or community that the file does not name: 3 reactions and 4 genes.
The model file names no subsystems; reactions are grouped by the subsystem or pathway that their identifiers have in BiGG, VMH, KEGG or MetaCyc, so a group may be only a fragment of its pathway.

- Menaquinone 8 [cytosol] + Succinate [cytosol] + 2 H+ [periplasm] → Fumarate [cytosol] + 2 H+ [cytosol] + Menaquinol 8 [cytosol]. Fumarate reductase / succinate dehydrogenase (irreversible) (periplasmic, membrane potential dissipating), encoded by NC_014370_1_49 and NC_014370_1_50 and NC_014370_1_51.
- Butanoyl-CoA ⇌ Isobutyryl-CoA in the cytosol. Isobutyryl-CoA mutase (EC 5.4.99.13), no gene assigned.
- ATP + Phosphate + Pyruvate → AMP + H+ + Phosphoenolpyruvate + Diphosphate in the cytosol. Pyruvate,phosphate dikinase. (EC 2.7.9.1), encoded by NC_014370_1_581.

Subsystem: Central Metabolism